Transport, Outer Membrane Porin in Pantoea dispersa
Subsystem of Pantoea.dispersa_B_model (LanCong07/maize), a genome-scale metabolic model of Pantoea dispersa. It holds 16 reactions.
The model file names no subsystems; reactions are grouped by the subsystem or pathway that their identifiers have in BiGG, VMH, KEGG or MetaCyc, so a group may be only a fragment of its pathway.

1. CO2 transport via diffusion (extracellular to periplasm)
   CO2 [extracellular space] <-> CO2 [periplasm]
   Genes: none (spontaneous)

2. H2O transport via diffusion (extracellular to periplasm)
   H2O [extracellular space] <-> H2O [periplasm]
   Genes: none (spontaneous)

Boundary reactions, extracellular space, both ways: L-alanine-D-glutamate-meso-2,6-diaminoheptanedioate; L-alanine-D-glutamate-meso-2,6-diaminoheptanedioate-D-alanine; D-Alanyl-D-alanine; N-Acetyl-D-glucosamine(anhydrous)N-Acetylmuramic acid; Chloramphenicol; Doxorubicin; Formate; Fusidic acid; D-Galactose; Glycine betaine; Lactose; Nitrite; L-Prolinylglycine; Tetracycline.